Pathway: Biosynthesis of secondary metabolites - Vibrio sp. VB16
KEGG pathway viv01110
Organism: Vibrio sp. VB16 (Prokaryotes > Bacteria > other Gammaproteobacteria > Vibrio)
Projected from a reference pathway through KEGG orthologs, so not all of it need apply to this organism.
Only part of this genome's gene assignments is listed here.
Class: Pathway map

Cysteine biosynthesis, serine => cysteine (module M00021, complete in this genome):
1. L-Serine <=> O-Acetyl-L-serine. L-Serine + Acetyl-CoA <=> O-Acetyl-L-serine + CoA (R00586, EC 2.3.1.30). Catalysed by serine O-acetyltransferase: cysE (IUZ65_001120).
2. O-Acetyl-L-serine + Hydrogen sulfide <=> L-Cysteine. O-Acetyl-L-serine + Hydrogen sulfide <=> L-Cysteine + Acetate (R00897, EC 2.5.1.47). Catalysed by cysteine synthase: cysK (IUZ65_004120).

Histidine biosynthesis, PRPP => histidine (module M00026, partly present):
1. 5-Phospho-alpha-D-ribose 1-diphosphate <=> 1-(5-Phospho-D-ribosyl)-ATP. 1-(5-Phospho-D-ribosyl)-ATP + Diphosphate <=> ATP + 5-Phospho-alpha-D-ribose 1-diphosphate (R01071, EC 2.4.2.17). Catalysed by ATP phosphoribosyltransferase: hisG (IUZ65_010780).
2. 1-(5-Phospho-D-ribosyl)-ATP <=> Phosphoribosyl-AMP. Reaction R04035.
3. Phosphoribosyl-AMP <=> 5-(5-Phospho-D-ribosylaminoformimino)-1-(5-phosphoribosyl)-imidazole-4-carboxamide. Reaction R04037.
4. 5-(5-Phospho-D-ribosylaminoformimino)-1-(5-phosphoribosyl)-imidazole-4-carboxamide <=> N-(5'-Phospho-D-1'-ribulosylformimino)-5-amino-1-(5''-phospho-D-ribosyl)-4-imidazolecarboxamide. Reaction R04640.
5. N-(5'-Phospho-D-1'-ribulosylformimino)-5-amino-1-(5''-phospho-D-ribosyl)-4-imidazolecarboxamide <=> D-erythro-1-(Imidazol-4-yl)glycerol 3-phosphate. Reaction R04558.
6. D-erythro-1-(Imidazol-4-yl)glycerol 3-phosphate <=> 3-(Imidazol-4-yl)-2-oxopropyl phosphate. D-erythro-1-(Imidazol-4-yl)glycerol 3-phosphate <=> 3-(Imidazol-4-yl)-2-oxopropyl phosphate + H2O (R03457, EC 4.2.1.19). Catalysed by imidazoleglycerol-phosphate dehydratase / histidinol-phosphatase: hisB (IUZ65_010765).
7. 3-(Imidazol-4-yl)-2-oxopropyl phosphate <=> L-Histidinol phosphate. L-Histidinol phosphate + 2-Oxoglutarate <=> 3-(Imidazol-4-yl)-2-oxopropyl phosphate + L-Glutamate (R03243, EC 2.6.1.9). Catalysed by histidinol-phosphate aminotransferase: hisC (IUZ65_010770).
8. L-Histidinol phosphate <=> L-Histidinol. L-Histidinol phosphate + H2O <=> L-Histidinol + Orthophosphate (R03013, EC 3.1.3.15). Catalysed by imidazoleglycerol-phosphate dehydratase / histidinol-phosphatase: hisB.
9. L-Histidinol <=> L-Histidinal. L-Histidinol + NAD+ <=> L-Histidinal + NADH + H+ (R03012, EC 1.1.1.23). Catalysed by histidinol dehydrogenase: hisD (IUZ65_010775).
10. L-Histidinal <=> L-Histidine. L-Histidinal + H2O + NAD+ <=> L-Histidine + NADH + H+ (R01163, EC 1.1.1.23). Catalysed by histidinol dehydrogenase: hisD.

Heme biosynthesis, plants and bacteria, glutamate => heme (module M00121, partly present):
1. L-Glutamate <=> L-Glutamyl-tRNA(Glu). tRNA(Glu) + L-Glutamate + ATP <=> L-Glutamyl-tRNA(Glu) + Diphosphate + AMP (R05578, EC 6.1.1.17). Catalysed by glutamyl-tRNA synthetase: gltX (IUZ65_012495).
2. L-Glutamyl-tRNA(Glu) <=> (S)-4-Amino-5-oxopentanoate. L-Glutamyl-tRNA(Glu) + NADPH + H+ <=> (S)-4-Amino-5-oxopentanoate + tRNA(Glu) + NADP+ (R04109, EC 1.2.1.70). Catalysed by glutamyl-tRNA reductase: hemA (IUZ65_012570).
3. (S)-4-Amino-5-oxopentanoate <=> 5-Aminolevulinate. Reaction R02272.
4. 5-Aminolevulinate <=> Porphobilinogen. 2 5-Aminolevulinate <=> Porphobilinogen + 2 H2O (R00036, EC 4.2.1.24). Catalysed by porphobilinogen synthase: hemB (IUZ65_000485).
5. Porphobilinogen <=> Hydroxymethylbilane. 4 Porphobilinogen + H2O <=> Hydroxymethylbilane + 4 Ammonia (R00084, EC 2.5.1.61). Catalysed by hydroxymethylbilane synthase: hemC (IUZ65_016150).
6. Hydroxymethylbilane <=> Uroporphyrinogen III. Reaction R03165.
7. Uroporphyrinogen III <=> Coproporphyrinogen III. Uroporphyrinogen III <=> Coproporphyrinogen III + 4 CO2 (R03197, EC 4.1.1.37). Catalysed by uroporphyrinogen decarboxylase: hemE (IUZ65_015785).
8. Coproporphyrinogen III <=> Protoporphyrinogen IX. Coproporphyrinogen III + 2 S-Adenosyl-L-methionine <=> Protoporphyrinogen IX + 2 CO2 + 2 L-Methionine + 2 5'-Deoxyadenosine (R06895, EC 1.3.98.3). Catalysed by oxygen-independent coproporphyrinogen III oxidase: hemN (IUZ65_000520).
9. Protoporphyrinogen IX => Protoporphyrin. Reaction R03222 or R09489 or R12605.
10. Protoporphyrin <=> Heme. Reaction R00310.

Glyoxylate cycle (module M00012, partly present):
1. Acetyl-CoA + Oxaloacetate <=> Citrate. Citrate + CoA <=> Acetyl-CoA + H2O + Oxaloacetate (R00351, EC 2.3.3.5). Catalysed by 2-methylcitrate synthase: prpC (IUZ65_008425).
2. Citrate <=> cis-Aconitate. Citrate <=> cis-Aconitate + H2O (R01325, EC 4.2.1.3). Catalysed by aconitate hydratase 2 / 2-methylisocitrate dehydratase: acnB (IUZ65_013665).
3. cis-Aconitate <=> Isocitrate. Isocitrate <=> cis-Aconitate + H2O (R01900, EC 4.2.1.3). Catalysed by aconitate hydratase 2 / 2-methylisocitrate dehydratase: acnB.
4. Isocitrate <=> Glyoxylate. Reaction R00479.
5. Acetyl-CoA + Glyoxylate => (S)-Malate. Reaction R00472 or R00473 then R10612.
6. (S)-Malate <=> Oxaloacetate. (S)-Malate + NAD+ <=> Oxaloacetate + NADH + H+ (R00342, EC 1.1.1.37). Catalysed by malate dehydrogenase: mdh (IUZ65_001715).

Threonine biosynthesis, aspartate => homoserine => threonine (module M00018, partly present):
1. L-Aspartate <=> 4-Phospho-L-aspartate. ATP + L-Aspartate <=> ADP + 4-Phospho-L-aspartate (R00480, EC 2.7.2.4). Catalysed by bifunctional aspartokinase / homoserine dehydrogenase 1: thrA (IUZ65_002390).
2. 4-Phospho-L-aspartate <=> L-Aspartate 4-semialdehyde. Reaction R02291.
3. L-Aspartate 4-semialdehyde <=> L-Homoserine. L-Homoserine + NAD+ <=> L-Aspartate 4-semialdehyde + NADH + H+ (R01773, EC 1.1.1.3). Catalysed by bifunctional aspartokinase / homoserine dehydrogenase 1: thrA. Alternatively: L-Homoserine + NADP+ <=> L-Aspartate 4-semialdehyde + NADPH + H+ (R01775, EC 1.1.1.3). Catalysed by bifunctional aspartokinase / homoserine dehydrogenase 1: thrA.
4. L-Homoserine <=> O-Phospho-L-homoserine. ATP + L-Homoserine <=> ADP + O-Phospho-L-homoserine (R01771, EC 2.7.1.39). Catalysed by homoserine kinase: thrB (IUZ65_002395).
5. O-Phospho-L-homoserine <=> L-Threonine. Reaction R01466.

Phenylalanine biosynthesis, chorismate => phenylpyruvate => phenylalanine (module M00024, partly present):
1. Chorismate <=> Prephenate (R01715, EC 5.4.99.5). Catalysed by chorismate mutase / prephenate dehydratase: pheA (IUZ65_002665); chorismate mutase / prephenate dehydrogenase: tyrA (IUZ65_013525).
2. Prephenate <=> Phenylpyruvate. Prephenate <=> Phenylpyruvate + H2O + CO2 (R01373, EC 4.2.1.51). Catalysed by chorismate mutase / prephenate dehydratase: pheA.
3. Phenylpyruvate <=> L-Phenylalanine. L-Phenylalanine + 2-Oxoglutarate <=> Phenylpyruvate + L-Glutamate (R00694, EC 2.6.1.9). Catalysed by histidinol-phosphate aminotransferase: hisC.

Ornithine-ammonia cycle (module M00978, partly present):
1. Ammonia <=> L-Glutamine. ATP + L-Glutamate + Ammonia <=> ADP + Orthophosphate + L-Glutamine (R00253, EC 6.3.1.2). Catalysed by glutamine synthetase: glnA (IUZ65_000535).
2. L-Glutamine <=> Carbamoyl phosphate. 2 ATP + L-Glutamine + HCO3- + H2O <=> 2 ADP + Orthophosphate + L-Glutamate + Carbamoyl phosphate (R00575, EC 6.3.5.5). Catalysed by carbamoyl-phosphate synthase large subunit: carB (IUZ65_013970); carbamoyl-phosphate synthase small subunit: carA (IUZ65_013975).
3. Carbamoyl phosphate <=> L-Citrulline. Carbamoyl phosphate + L-Ornithine <=> Orthophosphate + L-Citrulline (R01398, EC 2.1.3.3). Catalysed by ornithine carbamoyltransferase: argF (IUZ65_014735).
4. L-Citrulline <=> N-(L-Arginino)succinate. Reaction R01954.
5. N-(L-Arginino)succinate <=> L-Arginine. Reaction R01086.
6. L-Arginine <=> CO2 + Ammonia. Reaction R13308.

Further reactions:
- 3-Oxo-OPC8-CoA <=> OPC6-CoA. OPC6-CoA + Acetyl-CoA <=> CoA + 3-Oxo-OPC8-CoA (R07891, EC 2.3.1.16). Catalysed by acetyl-CoA acyltransferase: fadA (IUZ65_000095), fadI (IUZ65_011810).
- 3-Oxo-OPC6-CoA <=> OPC4-CoA. OPC4-CoA + Acetyl-CoA <=> CoA + 3-Oxo-OPC6-CoA (R07895, EC 2.3.1.16). Catalysed by acetyl-CoA acyltransferase: fadA, fadI.
- 3-Oxo-OPC4-CoA <=> (+)-7-Isojasmonic acid CoA. (+)-7-Isojasmonic acid CoA + Acetyl-CoA <=> CoA + 3-Oxo-OPC4-CoA (R07899, EC 2.3.1.16). Catalysed by acetyl-CoA acyltransferase: fadA, fadI.
- Acetyl-CoA <=> Acetoacetyl-CoA. 2 Acetyl-CoA <=> CoA + Acetoacetyl-CoA (R00238, EC 2.3.1.16). Catalysed by acetyl-CoA acyltransferase: fadA, fadI.
- Pyruvate <=> (S)-2-Acetolactate. (S)-2-Acetolactate + CO2 <=> 2 Pyruvate (R00226, EC 2.2.1.6). Catalysed by acetolactate synthase I/III small subunit: ilvN (IUZ65_014605).
- 2-Oxobutanoate <=> (S)-2-Aceto-2-hydroxybutanoate. Pyruvate + 2-Oxobutanoate <=> (S)-2-Aceto-2-hydroxybutanoate + CO2 (R08648, EC 2.2.1.6). Catalysed by acetolactate synthase I/III small subunit: ilvN.
- Glycine <=> L-Serine. 5,10-Methylenetetrahydrofolate + Glycine + H2O <=> Tetrahydrofolate + L-Serine (R00945, EC 2.1.2.1). Catalysed by glycine hydroxymethyltransferase: IUZ65_012770.
- Glycine <=> Ammonia. Glycine + Tetrahydrofolate + NAD+ <=> 5,10-Methylenetetrahydrofolate + Ammonia + CO2 + NADH + H+ (R01221, EC 1.4.1.27). Catalysed by glycine cleavage system T protein (aminomethyltransferase): gcvT (IUZ65_022470); glycine cleavage system H protein: gcvH (IUZ65_022460).
- GTP <=> 2,5-Diamino-6-(5-phospho-D-ribosylamino)pyrimidin-4(3H)-one. GTP + 4 H2O <=> Formate + 2,5-Diamino-6-(5-phospho-D-ribosylamino)pyrimidin-4(3H)-one + 2 Orthophosphate (R00425, EC 3.5.4.25). Catalysed by GTP cyclohydrolase II: IUZ65_006985; 3,4-dihydroxy 2-butanone 4-phosphate synthase / GTP cyclohydrolase II: ribB (IUZ65_003625).
- D-Ribulose 5-phosphate <=> L-3,4-Dihydroxybutan-2-one 4-phosphate. D-Ribulose 5-phosphate <=> L-3,4-Dihydroxybutan-2-one 4-phosphate + Formate (R07281, EC 4.1.99.12). Catalysed by 3,4-dihydroxy 2-butanone 4-phosphate synthase / GTP cyclohydrolase II: ribB.
- 5-Amino-6-(1-D-ribitylamino)uracil + L-3,4-Dihydroxybutan-2-one 4-phosphate <=> 6,7-Dimethyl-8-(D-ribityl)lumazine. 5-Amino-6-(1-D-ribitylamino)uracil + L-3,4-Dihydroxybutan-2-one 4-phosphate <=> 6,7-Dimethyl-8-(D-ribityl)lumazine + 2 H2O + Orthophosphate (R04457, EC 2.5.1.78). Catalysed by 6,7-dimethyl-8-ribityllumazine synthase: ribE (IUZ65_003630).
- 2-C-Methyl-D-erythritol 2,4-cyclodiphosphate <=> 1-Hydroxy-2-methyl-2-butenyl 4-diphosphate. 2-C-Methyl-D-erythritol 2,4-cyclodiphosphate + 2 Reduced ferredoxin <=> 1-Hydroxy-2-methyl-2-butenyl 4-diphosphate + H2O + 2 Oxidized ferredoxin (R08689, EC 1.17.7.1). Catalysed by (E)-4-hydroxy-3-methylbut-2-enyl-diphosphate synthase: ispG (IUZ65_003170).
- 2-C-Methyl-D-erythritol 2,4-cyclodiphosphate <=> 1-Hydroxy-2-methyl-2-butenyl 4-diphosphate. 1-Hydroxy-2-methyl-2-butenyl 4-diphosphate + H2O + Oxidized flavodoxin <=> 2-C-Methyl-D-erythritol 2,4-cyclodiphosphate + Reduced flavodoxin (R10859, EC 1.17.7.3). Catalysed by (E)-4-hydroxy-3-methylbut-2-enyl-diphosphate synthase: ispG.
- Anthraniloyl-CoA <=> 2-Methylquinolin-4-ol. Anthraniloyl-CoA + 2 Malonyl-CoA <=> 2-Methylquinolin-4-ol + 3 CO2 + 3 CoA (R12049, EC 2.3.1.-). Catalysed by acyl carrier protein: IUZ65_012415.
- L-Methionine <=> S-Adenosyl-L-methionine. Orthophosphate + Diphosphate + S-Adenosyl-L-methionine <=> ATP + L-Methionine + H2O (R00177, EC 2.5.1.6). Catalysed by S-adenosylmethionine synthetase: metK (IUZ65_002090).
- (2S,4S)-4-Hydroxy-2,3,4,5-tetrahydrodipicolinate <=> 2,3,4,5-Tetrahydrodipicolinate. 2,3,4,5-Tetrahydrodipicolinate + NAD+ + H2O <=> (2S,4S)-4-Hydroxy-2,3,4,5-tetrahydrodipicolinate + NADH + H+ (R04198, EC 1.17.1.8). Catalysed by 4-hydroxy-tetrahydrodipicolinate reductase: dapB (IUZ65_013980).
- (2S,4S)-4-Hydroxy-2,3,4,5-tetrahydrodipicolinate <=> 2,3,4,5-Tetrahydrodipicolinate. 2,3,4,5-Tetrahydrodipicolinate + NADP+ + H2O <=> (2S,4S)-4-Hydroxy-2,3,4,5-tetrahydrodipicolinate + NADPH + H+ (R04199, EC 1.17.1.8). Catalysed by 4-hydroxy-tetrahydrodipicolinate reductase: dapB.
- LL-2,6-Diaminoheptanedioate <=> meso-2,6-Diaminoheptanedioate (R02735, EC 5.1.1.7). Catalysed by diaminopimelate epimerase: dapF (IUZ65_016175).
- Phosphoenolpyruvate + D-Erythrose 4-phosphate <=> 2-Dehydro-3-deoxy-D-arabino-heptonate 7-phosphate. Phosphoenolpyruvate + D-Erythrose 4-phosphate + H2O <=> 2-Dehydro-3-deoxy-D-arabino-heptonate 7-phosphate + Orthophosphate (R01826, EC 2.5.1.54). Catalysed by 3-deoxy-7-phosphoheptulonate synthase: aroG (IUZ65_021350).
- 2-Dehydro-3-deoxy-D-arabino-heptonate 7-phosphate <=> 3-Dehydroquinate. 2-Dehydro-3-deoxy-D-arabino-heptonate 7-phosphate <=> 3-Dehydroquinate + Orthophosphate (R03083, EC 4.2.3.4). Catalysed by 3-dehydroquinate synthase: aroB (IUZ65_001175).
- 3-Dehydroquinate <=> 3-Dehydroshikimate. 3-Dehydroquinate <=> 3-Dehydroshikimate + H2O (R03084, EC 4.2.1.10). Catalysed by 3-dehydroquinate dehydratase II: aroQ (IUZ65_015625).
- Shikimate <=> Shikimate 3-phosphate. ATP + Shikimate <=> ADP + Shikimate 3-phosphate (R02412, EC 2.7.1.71). Catalysed by shikimate kinase: aroK (IUZ65_001170).
- 3-Methyl-2-oxobutanoic acid <=> 2-Dehydropantoate. 5,10-Methylenetetrahydrofolate + 3-Methyl-2-oxobutanoic acid + H2O <=> Tetrahydrofolate + 2-Dehydropantoate (R01226, EC 2.1.2.11). Catalysed by 3-methyl-2-oxobutanoate hydroxymethyltransferase: panB (IUZ65_013710).
- alpha-Isopropylmalate <=> 2-Isopropylmaleate. alpha-Isopropylmalate <=> 2-Isopropylmaleate + H2O (R03968, EC 4.2.1.33). Catalysed by 3-isopropylmalate/(R)-2-methylmalate dehydratase small subunit: leuD (IUZ65_001800).
- (2R,3S)-3-Isopropylmalate <=> 2-Isopropylmaleate. (2R,3S)-3-Isopropylmalate <=> 2-Isopropylmaleate + H2O (R04001, EC 4.2.1.33). Catalysed by 3-isopropylmalate/(R)-2-methylmalate dehydratase small subunit: leuD.
- (2R,3S)-3-Isopropylmalate <=> (2S)-2-Isopropyl-3-oxosuccinate. (2R,3S)-3-Isopropylmalate + NAD+ <=> (2S)-2-Isopropyl-3-oxosuccinate + NADH + H+ (R04426, EC 1.1.1.85). Catalysed by 3-isopropylmalate dehydrogenase: leuB (IUZ65_001810).
- L-Arogenate <=> L-Phenylalanine. L-Arogenate <=> L-Phenylalanine + H2O + CO2 (R00691, EC 4.2.1.51). Catalysed by chorismate mutase / prephenate dehydratase: pheA.
- L-Glutamate + L-Cysteine => gamma-L-Glutamyl-L-cysteine. ATP + L-Glutamate + L-Cysteine <=> ADP + Orthophosphate + gamma-L-Glutamyl-L-cysteine (R00894, EC 6.3.2.2). Catalysed by glutamate---cysteine ligase: gshA (IUZ65_013855).
- trans,trans-Farnesyl diphosphate <=> all-trans-Octaprenyl diphosphate. trans,trans-Farnesyl diphosphate + 5 Isopentenyl diphosphate <=> all-trans-Octaprenyl diphosphate + 5 Diphosphate (R09248, EC 2.5.1.90). Catalysed by octaprenyl-diphosphate synthase: ispB (IUZ65_001725).
- Acetyl-CoA <=> Malonyl-CoA. ATP + Acetyl-CoA + HCO3- <=> ADP + Orthophosphate + Malonyl-CoA (R00742, EC 6.4.1.2). Catalysed by acetyl-CoA carboxylase, biotin carboxylase subunit: accC (IUZ65_015635); acetyl-CoA carboxylase carboxyl transferase subunit beta: accD (IUZ65_011730).
- Acetate <=> Acetyl-CoA. ATP + Acetate + CoA <=> AMP + Diphosphate + Acetyl-CoA (R00235, EC 6.2.1.1). Catalysed by acetyl-CoA synthetase: acs (IUZ65_015620).
- Propanoyl-CoA + Acetyl-CoA <=> 2-Methylacetoacetyl-CoA. Propanoyl-CoA + Acetyl-CoA <=> CoA + 2-Methylacetoacetyl-CoA (R00927, EC 2.3.1.16). Catalysed by acetyl-CoA acyltransferase: fadA, fadI.
- Oxaloacetate <=> Phosphoenolpyruvate. ATP + Oxaloacetate <=> ADP + Phosphoenolpyruvate + CO2 (R00341, EC 4.1.1.49). Catalysed by phosphoenolpyruvate carboxykinase (ATP): pckA (IUZ65_000570).
- Pyruvate <=> Phosphoenolpyruvate. ATP + Pyruvate <=> ADP + Phosphoenolpyruvate (R00200, EC 2.7.1.40). Catalysed by pyruvate kinase: pyk (IUZ65_005405), pykF (IUZ65_014600).
- Pyruvate <=> Acetyl-CoA. Pyruvate + CoA + NAD+ <=> Acetyl-CoA + CO2 + NADH + H+ (R00209, EC 1.2.1.104). Catalysed by pyruvate dehydrogenase E1 component: aceE (IUZ65_013755); pyruvate dehydrogenase E2 component (dihydrolipoyllysine-residue acetyltransferase): aceF (IUZ65_013750).
- L-Tyrosine <=> 3-(4-Hydroxyphenyl)pyruvate. L-Tyrosine + 2-Oxoglutarate <=> 3-(4-Hydroxyphenyl)pyruvate + L-Glutamate (R00734, EC 2.6.1.9). Catalysed by histidinol-phosphate aminotransferase: hisC.
- 2-Oxoglutarate <=> Succinyl-CoA. 2-Oxoglutarate + CoA + NAD+ <=> Succinyl-CoA + CO2 + NADH + H+ (R08549, EC 1.2.1.105). Catalysed by 2-oxoglutarate dehydrogenase E1 component: sucA (IUZ65_004335); 2-oxoglutarate dehydrogenase E2 component (dihydrolipoamide succinyltransferase): odhB (IUZ65_004340).
- L-Glutamate <=> 2-Oxoglutarate. 2 L-Glutamate + NADP+ <=> L-Glutamine + 2-Oxoglutarate + NADPH + H+ (R00114, EC 1.4.1.13). Catalysed by glutamate synthase (NADPH) large chain: gltB (IUZ65_002355).
- L-Glutamate <=> L-Glutamyl 5-phosphate. ATP + L-Glutamate <=> ADP + L-Glutamyl 5-phosphate (R00239, EC 2.7.2.11). Catalysed by glutamate 5-kinase: proB (IUZ65_003600).
- N-Acetyl-L-glutamate <=> N-Acetyl-L-glutamate 5-phosphate. ATP + N-Acetyl-L-glutamate <=> ADP + N-Acetyl-L-glutamate 5-phosphate (R02649, EC 2.7.2.8). Catalysed by acetylglutamate kinase: argB (IUZ65_015380).
- Uroporphyrinogen I <=> Coproporphyrinogen I. Uroporphyrinogen I <=> Coproporphyrinogen I + 4 CO2 (R04972, EC 4.1.1.37). Catalysed by uroporphyrinogen decarboxylase: hemE.
- L-Serine <=> Pyruvate. L-Serine <=> Pyruvate + Ammonia (R00220, EC 4.3.1.19). Catalysed by threonine dehydratase: ilvA (IUZ65_016510).
- O-Phospho-L-serine <=> 3-Phosphonooxypyruvate. O-Phospho-L-serine + 2-Oxoglutarate <=> 3-Phosphonooxypyruvate + L-Glutamate (R04173, EC 2.6.1.52). Catalysed by phosphoserine aminotransferase: serC (IUZ65_007645).
- Ammonia <=> L-Glutamine. L-Glutamine + H2O <=> L-Glutamate + Ammonia (R00256, EC 6.3.5.5). Catalysed by carbamoyl-phosphate synthase large subunit: carB; carbamoyl-phosphate synthase small subunit: carA.
- L-Proline <=> (S)-1-Pyrroline-5-carboxylate. L-Proline + Quinone <=> (S)-1-Pyrroline-5-carboxylate + Hydroquinone (R01253, EC 1.5.5.2). Catalysed by RHH-type transcriptional regulator, proline utilization regulon repressor / proline dehydrogenase / delta 1-pyrroline-5-carboxylate dehydrogenase: putA (IUZ65_020065).
- ADP <=> ATP. ATP + NDP <=> ADP + Nucleoside triphosphate (R00331, EC 2.7.4.6). Catalysed by nucleoside-diphosphate kinase: ndk (IUZ65_003150).
- N-Acetyl-L-glutamate 5-semialdehyde <=> N-Acetyl-L-glutamate 5-phosphate. N-Acetyl-L-glutamate 5-semialdehyde + Orthophosphate + NADP+ <=> N-Acetyl-L-glutamate 5-phosphate + NADPH + H+ (R03443, EC 1.2.1.38). Catalysed by N-acetyl-gamma-glutamyl-phosphate reductase: argC (IUZ65_015385).
- sn-Glycerol 3-phosphate <=> Glycerone phosphate. sn-Glycerol 3-phosphate + NAD+ <=> Glycerone phosphate + NADH + H+ (R00842, EC 1.1.1.94). Catalysed by glycerol-3-phosphate dehydrogenase (NAD(P)+): gpsA (IUZ65_001115).
- sn-Glycerol 3-phosphate <=> Glycerone phosphate. sn-Glycerol 3-phosphate + NADP+ <=> Glycerone phosphate + NADPH + H+ (R00844, EC 1.1.1.94). Catalysed by glycerol-3-phosphate dehydrogenase (NAD(P)+): gpsA.
- D-Fructose 6-phosphate <=> D-Fructose 1,6-bisphosphate. ATP + D-Fructose 6-phosphate <=> ADP + D-Fructose 1,6-bisphosphate (R00756, EC 2.7.1.11). Catalysed by 6-phosphofructokinase 1: pfkA (IUZ65_015535).
- D-Glyceraldehyde 3-phosphate <=> Glycerone phosphate (R01015, EC 5.3.1.1). Catalysed by triosephosphate isomerase (TIM): tpiA (IUZ65_015530).
- D-Glyceraldehyde 3-phosphate <=> 3-Phospho-D-glyceroyl phosphate. D-Glyceraldehyde 3-phosphate + Orthophosphate + NAD+ <=> 3-Phospho-D-glyceroyl phosphate + NADH + H+ (R01061, EC 1.2.1.12). Catalysed by glyceraldehyde 3-phosphate dehydrogenase (phosphorylating): gap (IUZ65_011640).
- D-Glyceraldehyde 3-phosphate + D-Fructose 6-phosphate <=> D-Erythrose 4-phosphate + D-Xylulose 5-phosphate. D-Fructose 6-phosphate + D-Glyceraldehyde 3-phosphate <=> D-Erythrose 4-phosphate + D-Xylulose 5-phosphate (R01067, EC 2.2.1.1). Catalysed by transketolase: tkt (IUZ65_002095), tkt (IUZ65_022640).
- D-Glyceraldehyde 3-phosphate + Sedoheptulose 7-phosphate <=> D-Xylulose 5-phosphate + D-Ribose 5-phosphate. Sedoheptulose 7-phosphate + D-Glyceraldehyde 3-phosphate <=> D-Ribose 5-phosphate + D-Xylulose 5-phosphate (R01641, EC 2.2.1.1). Catalysed by transketolase: tkt.
- D-Ribose 5-phosphate <=> D-Ribulose 5-phosphate (R01056, EC 5.3.1.6). Catalysed by ribose 5-phosphate isomerase A: rpiA (IUZ65_002140).
- D-Glyceraldehyde 3-phosphate + Sedoheptulose 7-phosphate <=> D-Erythrose 4-phosphate + D-Fructose 6-phosphate. Sedoheptulose 7-phosphate + D-Glyceraldehyde 3-phosphate <=> D-Erythrose 4-phosphate + D-Fructose 6-phosphate (R08575, EC 2.2.1.2). Catalysed by transaldolase: tal (IUZ65_022645).
- D-Fructose 6-phosphate <=> D-Fructose 1,6-bisphosphate. D-Fructose 1,6-bisphosphate + H2O <=> D-Fructose 6-phosphate + Orthophosphate (R00762, EC 3.1.3.11). Catalysed by fructose-1,6-bisphosphatase II: glpX (IUZ65_015505); fructose-1,6-bisphosphatase I: fbp (IUZ65_001655).
- 2-Oxoadipate <=> Glutaryl-CoA. 2-Oxoadipate + CoA + NAD+ <=> Glutaryl-CoA + CO2 + NADH + H+ (R01933, EC 1.2.1.-). Catalysed by 2-oxoglutarate dehydrogenase E2 component (dihydrolipoamide succinyltransferase): odhB.
- L-Arginine <=> L-Citrulline. L-Arginine + H2O <=> L-Citrulline + Ammonia (R00552, EC 3.5.3.6). Catalysed by arginine deiminase: arcA (IUZ65_014715).
- Prephenate <=> 3-(4-Hydroxyphenyl)pyruvate. Prephenate + NAD+ <=> 3-(4-Hydroxyphenyl)pyruvate + CO2 + NADH + H+ (R01728, EC 1.3.1.12). Catalysed by chorismate mutase / prephenate dehydrogenase: tyrA.
- D-Glucose 1-phosphate <=> alpha-D-Glucose 6-phosphate (R00959, EC 5.4.2.2). Catalysed by phosphoglucomutase: pgm (IUZ65_004295).
- alpha-D-Glucose 6-phosphate <=> beta-D-Glucose 6-phosphate (R02739, EC 5.3.1.9). Catalysed by glucose-6-phosphate isomerase: pgi (IUZ65_015150).
- 6-Phospho-D-gluconate <=> D-Ribulose 5-phosphate. 6-Phospho-D-gluconate + NADP+ <=> D-Ribulose 5-phosphate + CO2 + NADPH + H+ (R01528, EC 1.1.1.44). Catalysed by 6-phosphogluconate dehydrogenase: gnd (IUZ65_022845).
- 6-Phospho-D-gluconate <=> D-Ribulose 5-phosphate. 6-Phospho-D-gluconate + NAD+ <=> D-Ribulose 5-phosphate + CO2 + NADH + H+ (R10221, EC 1.1.1.343). Catalysed by 6-phosphogluconate dehydrogenase: gnd.
- alpha-D-Glucose 6-phosphate <=> beta-D-Fructose 6-phosphate (R02740, EC 5.3.1.9). Catalysed by glucose-6-phosphate isomerase: pgi.
- alpha-D-Glucose 6-phosphate <=> D-Fructose 6-phosphate (R13199, EC 5.3.1.9). Catalysed by glucose-6-phosphate isomerase: pgi.
- D-Glucose 1-phosphate <=> D-Glucose 6-phosphate (R08639, EC 5.4.2.2). Catalysed by phosphoglucomutase: pgm.
- D-Glucose 6-phosphate <=> D-Fructose 6-phosphate (R00771, EC 5.3.1.9). Catalysed by glucose-6-phosphate isomerase: pgi.
- 1D-myo-Inositol 3-phosphate <=> myo-Inositol. 1D-myo-Inositol 3-phosphate + H2O <=> myo-Inositol + Orthophosphate (R01187, EC 3.1.3.25). Catalysed by myo-inositol-1(or 4)-monophosphatase: suhB (IUZ65_003095).
- Starch <=> D-Glucose 1-phosphate. Starch + Orthophosphate <=> Amylose + D-Glucose 1-phosphate (R02111, EC 2.4.1.1). Catalysed by 4-alpha-glucanotransferase: malQ (IUZ65_019930).
- Succinate <=> Succinyl-CoA. ATP + Succinate + CoA <=> ADP + Orthophosphate + Succinyl-CoA (R00405, EC 6.2.1.5). Catalysed by succinyl-CoA synthetase alpha subunit: sucD (IUZ65_004350); succinyl-CoA synthetase beta subunit: sucC (IUZ65_004345).
- Succinate <=> Fumarate. Quinone + Succinate <=> Hydroquinone + Fumarate (R02164, EC 1.3.5.1). Catalysed by succinate dehydrogenase flavoprotein subunit: sdhA (IUZ65_004325); succinate dehydrogenase flavoprotein subunit: frdA (IUZ65_001260), frdA (IUZ65_012370); succinate dehydrogenase subunit D: frdD (IUZ65_001245).
- L-Threonine <=> 2-Oxobutanoate. L-Threonine <=> 2-Oxobutanoate + Ammonia (R00996, EC 4.3.1.19). Catalysed by threonine dehydratase: ilvA.
- Aminofructose 6-phosphate <=> Iminoerythrose 4-phosphate. Aminofructose 6-phosphate + D-Ribose 5-phosphate <=> Iminoerythrose 4-phosphate + Sedoheptulose 7-phosphate (R06590, EC 2.2.1.1). Catalysed by transketolase: tkt.
- IMP <=> 1-(5'-Phosphoribosyl)-5-formamido-4-imidazolecarboxamide. IMP + H2O <=> 1-(5'-Phosphoribosyl)-5-formamido-4-imidazolecarboxamide (R01127, EC 3.5.4.10). Catalysed by phosphoribosylaminoimidazolecarboxamide formyltransferase / IMP cyclohydrolase: purH (IUZ65_015745).
- Xanthosine 5'-phosphate <=> Xanthine. Xanthosine 5'-phosphate + Diphosphate <=> Xanthine + 5-Phospho-alpha-D-ribose 1-diphosphate (R02142, EC 2.4.2.22). Catalysed by xanthine phosphoribosyltransferase: gpt (IUZ65_003585).
- Xanthosine <=> Xanthine. Xanthosine + Orthophosphate <=> Xanthine + alpha-D-Ribose 1-phosphate (R02297, EC 2.4.2.1). Catalysed by purine-nucleoside phosphorylase: deoD (IUZ65_013310), deoD (IUZ65_020215).
- L-Asparagine <=> L-Aspartate. L-Asparagine + H2O <=> L-Aspartate + Ammonia (R00485, EC 3.5.1.1). Catalysed by L-asparaginase: ansA (IUZ65_011620).
- Sulfate <=> Adenylyl sulfate. ATP + Sulfate <=> Diphosphate + Adenylyl sulfate (R00529, EC 2.7.7.4). Catalysed by sulfate adenylyltransferase subunit 2: cysD (IUZ65_001570).
- L-Asparagine <=> L-Aspartate. ATP + L-Aspartate + L-Glutamine + H2O <=> AMP + Diphosphate + L-Asparagine + L-Glutamate (R00578, EC 6.3.5.4). Catalysed by asparagine synthase (glutamine-hydrolysing): asnB (IUZ65_004230).
- Ethanol <=> Acetaldehyde. Ethanol + NAD+ <=> Acetaldehyde + NADH + H+ (R00754, EC 1.1.1.1). Catalysed by acetaldehyde dehydrogenase / alcohol dehydrogenase: adhE (IUZ65_011390).
- 5-Phosphoribosylamine <=> 5-Phospho-alpha-D-ribose 1-diphosphate. 5-Phosphoribosylamine + Diphosphate + L-Glutamate <=> L-Glutamine + 5-Phospho-alpha-D-ribose 1-diphosphate + H2O (R01072, EC 2.4.2.14). Catalysed by amidophosphoribosyltransferase: purF (IUZ65_011710).
- (S)-3-Hydroxybutanoyl-CoA <=> Acetoacetyl-CoA. (S)-3-Hydroxybutanoyl-CoA + NAD+ <=> Acetoacetyl-CoA + NADH + H+ (R01975, EC 1.1.1.35). Catalysed by 3-hydroxyacyl-CoA dehydrogenase / enoyl-CoA hydratase / 3-hydroxybutyryl-CoA epimerase / enoyl-CoA isomerase: fadB (IUZ65_000100).
- (S)-3-Hydroxybutanoyl-CoA <=> Crotonoyl-CoA. (S)-3-Hydroxybutanoyl-CoA <=> Crotonoyl-CoA + H2O (R03026, EC 4.2.1.17). Catalysed by 3-hydroxyacyl-CoA dehydrogenase / enoyl-CoA hydratase / 3-hydroxybutyryl-CoA epimerase / enoyl-CoA isomerase: fadB.
- 5'-Phosphoribosyl-N-formylglycinamide <=> 2-(Formamido)-N1-(5'-phosphoribosyl)acetamidine. ATP + 5'-Phosphoribosyl-N-formylglycinamide + L-Glutamine + H2O <=> ADP + Orthophosphate + 2-(Formamido)-N1-(5'-phosphoribosyl)acetamidine + L-Glutamate (R04463, EC 6.3.5.3). Catalysed by phosphoribosylformylglycinamidine synthase: purL (IUZ65_003565).
- 2-(Formamido)-N1-(5'-phosphoribosyl)acetamidine <=> Aminoimidazole ribotide. ATP + 2-(Formamido)-N1-(5'-phosphoribosyl)acetamidine <=> ADP + Orthophosphate + Aminoimidazole ribotide (R04208, EC 6.3.3.1). Catalysed by phosphoribosylformylglycinamidine cyclo-ligase: purM (IUZ65_003975).
- 1-(5'-Phosphoribosyl)-5-amino-4-(N-succinocarboxamide)-imidazole <=> 1-(5'-Phosphoribosyl)-5-amino-4-imidazolecarboxamide. 1-(5'-Phosphoribosyl)-5-amino-4-(N-succinocarboxamide)-imidazole <=> Fumarate + 1-(5'-Phosphoribosyl)-5-amino-4-imidazolecarboxamide (R04559, EC 4.3.2.2). Catalysed by adenylosuccinate lyase: purB (IUZ65_006320).
- 1-(5'-Phosphoribosyl)-5-amino-4-imidazolecarboxamide <=> 1-(5'-Phosphoribosyl)-5-formamido-4-imidazolecarboxamide. 10-Formyltetrahydrofolate + 1-(5'-Phosphoribosyl)-5-amino-4-imidazolecarboxamide <=> Tetrahydrofolate + 1-(5'-Phosphoribosyl)-5-formamido-4-imidazolecarboxamide (R04560, EC 2.1.2.3). Catalysed by phosphoribosylaminoimidazolecarboxamide formyltransferase / IMP cyclohydrolase: purH.
- (2S,3S)-3-Hydroxy-2-methylbutanoyl-CoA <=> 2-Methylacetoacetyl-CoA. (2S,3S)-3-Hydroxy-2-methylbutanoyl-CoA + NAD+ <=> 2-Methylacetoacetyl-CoA + NADH + H+ (R04203, EC 1.1.1.35). Catalysed by 3-hydroxyacyl-CoA dehydrogenase / enoyl-CoA hydratase / 3-hydroxybutyryl-CoA epimerase / enoyl-CoA isomerase: fadB.
- (2S,3S)-3-Hydroxy-2-methylbutanoyl-CoA <=> 2-Methylbut-2-enoyl-CoA. (2S,3S)-3-Hydroxy-2-methylbutanoyl-CoA <=> 2-Methylbut-2-enoyl-CoA + H2O (R04204, EC 4.2.1.17). Catalysed by 3-hydroxyacyl-CoA dehydrogenase / enoyl-CoA hydratase / 3-hydroxybutyryl-CoA epimerase / enoyl-CoA isomerase: fadB.
- UDP-glucose <=> D-Glucose 1-phosphate. UTP + D-Glucose 1-phosphate <=> Diphosphate + UDP-glucose (R00289, EC 2.7.7.9). Catalysed by UTP--glucose-1-phosphate uridylyltransferase: galU (IUZ65_015005).

Modules complete in this genome:
- Cysteine biosynthesis, serine => cysteine (M00021)
